BiGGr 562_33717: Reactions with no subsystem (part 2 of 4)
Organism: Escherichia coli (genome 562.33717)
579 reactions and 265 genes.

reaction | equation | compartment | EC | gene rule | PMID
__Ecoli_panGEMs__EAR180y: Enoyl-[acyl-carrier-protein] reductase (NADPH) (n-C18:0) | hydron + NADPH(4-) + Trans-octadec-2-enoyl-[acyl-carrier protein] => NADP(3-) + Octadecanoyl-ACP (n-C18:0ACP) | cytosol | - | GPCPAJDF_02456 | -
__Ecoli_panGEMs__3OAR160: 3-oxoacyl-[acyl-carrier-protein] reductase (n-C16:0) | 3-Oxohexadecanoyl-[acyl-carrier protein] + hydron + NADPH(4-) <=> R-3-hydroxypalmitoyl-[acyl-carrier protein] + NADP(3-) | cytosol | - | GPCPAJDF_02656 | -
__Ecoli_panGEMs__3HAD160: 3-hydroxyacyl-[acyl-carrier-protein] dehydratase (n-C16:0) | R-3-hydroxypalmitoyl-[acyl-carrier protein] => H2O + Trans-Hexadec-2-enoyl-[acyl-carrier protein] | cytosol | - | GPCPAJDF_02793 or GPCPAJDF_03540 | -
__Ecoli_panGEMs__EAR160y: Enoyl-[acyl-carrier-protein] reductase (NADPH) (n-C16:0) | hydron + NADPH(4-) + Trans-Hexadec-2-enoyl-[acyl-carrier protein] => NADP(3-) + Palmitoyl-ACP (n-C16:0ACP) | cytosol | - | GPCPAJDF_02456 | -
__Ecoli_panGEMs__3OAS180: 3-oxoacyl-[acyl-carrier-protein] synthase (n-C18:0) | hydron + Malonyl-[acyl-carrier protein] + Palmitoyl-ACP (n-C16:0ACP) => 3-Oxooctadecanoyl-[acyl-carrier protein] + Acyl carrier protein + CO2 | cytosol | - | GPCPAJDF_02654 or GPCPAJDF_01415 | -
__Ecoli_panGEMs__3OAR180: 3-oxoacyl-[acyl-carrier-protein] reductase (n-C18:0) | 3-Oxooctadecanoyl-[acyl-carrier protein] + hydron + NADPH(4-) <=> (R)-3-Hydroxyoctadecanoyl-[acyl-carrier protein] + NADP(3-) | cytosol | - | GPCPAJDF_02656 | -
__Ecoli_panGEMs__3HAD180: 3-hydroxyacyl-[acyl-carrier-protein] dehydratase (n-C18:0) | (R)-3-Hydroxyoctadecanoyl-[acyl-carrier protein] => H2O + Trans-octadec-2-enoyl-[acyl-carrier protein] | cytosol | - | GPCPAJDF_02793 or GPCPAJDF_03540 | -
__Ecoli_panGEMs__BIOMASS_Ec_iML1515_core_75p37M: Biomass reaction | 0.000223 (6R)-10-formyltetrahydrofolate(2-) [cytosol] + 2.6e-05 di-mu-sulfido-diiron(2+) [cytosol] + 0.000223 3-(all-trans-octaprenyl)benzene-1,2-diol [cytosol] + 0.00026 tetra-mu3-sulfido-tetrairon(2+) [cytosol] + 0.513689 L-alanine [cytosol] + 0.000223 (S)-S-adenosyl-L-methionine [cytosol] + 0.295792 L-argininium(1+) [cytosol] + 0.241055 L-asparagine [cytosol] + 0.241055 L-aspartate(1-) [cytosol] + 75.5522 ATP(4-) [cytosol] + 2e-06 biotinate [cytosol] + 0.005205 calcium(2+) [cytosol] + 0.005205 chloride [cytosol] + 0.000576 coenzyme A(4-) [cytosol] + 2.5e-05 cobalt(2+) [cytosol] + 0.133508 CTP(4-) [cytosol] + 0.000709 copper(2+) [cytosol] + 0.09158 L-cysteine zwitterion [cytosol] + 0.026166 dATP(4-) [cytosol] + 0.027017 dCTP(4-) [cytosol] + 0.027017 dGTP(4-) [cytosol] + 0.026166 dTTP(4-) [cytosol] + 0.000223 FAD [cytosol] + 0.006715 iron(2+) [cytosol] + 0.007808 iron(3+) [cytosol] + 0.26316 L-glutamine [cytosol] + 0.26316 L-glutamate(1-) [cytosol] + 0.612638 glycine [cytosol] + 0.215096 GTP(4-) [cytosol] + 70.0288 H2O [cytosol] + 0.094738 L-histidine zwitterion [cytosol] + 0.290529 L-isoleucine zwitterion [cytosol] + 0.195193 potassium(1+) [cytosol] + 0.019456 (KDO)2-lipid IVA(6-) [extracellular space] + 0.450531 L-leucine zwitterion [cytosol] + 0.343161 L-lysinium(1+) [cytosol] + 0.153686 L-methionine [cytosol] + 0.008675 magnesium(2+) [cytosol] + 0.000223 (6R)-5,10-methylenetetrahydrofolate(2-) [cytosol] + 0.000691 manganese(2+) [cytosol] + 7e-06 molybdate [cytosol] + 0.013894 Two disacharide linked murein units, pentapeptide crosslinked tetrapeptide (A2pm->D-ala) (middle of chain) [periplasm] + 0.001831 NAD(1-) [cytosol] + 0.000447 NADP(3-) [cytosol] + 0.013013 ammonium [cytosol] + 0.000323 nickel(2+) [cytosol] + 0.063814 1,2-dihexadecanoyl-sn-glycero-3-phosphoethanolamine zwitterion [periplasm] + 0.075214 Phosphatidylethanolamine (dihexadec-9enoyl, n-C16:1) [periplasm] + 0.185265 L-phenylalanine zwitterion [cytosol] + 0.000223 ferroheme b(2-) [cytosol] + 0.221055 L-proline [cytosol] + 0.000223 pyridoxal 5'-phosphate(2-) [cytosol] + 0.000223 riboflavin [cytosol] + 0.215792 L-serine [cytosol] + 0.000223 siroheme(8-) [cytosol] + 0.004338 sulfate [cytosol] + 9.8e-05 succinyl-CoA(5-) [cytosol] + 0.000223 (6S)-5,6,7,8-tetrahydrofolate(2-) [cytosol] + 0.000223 thiamine(1+) diphosphate(3-) [cytosol] + 0.253687 L-threonine zwitterion [cytosol] + 0.056843 L-tryptophan zwitterion [cytosol] + 0.137896 L-tyrosine [cytosol] + 5.5e-05 ditrans,polycis-undecaprenyl diphosphate(3-) [cytosol] + 0.144104 UTP(4-) [cytosol] + 0.423162 L-valine zwitterion [cytosol] + 0.000341 zinc(2+) [cytosol] => 75.3772 ADP(3-) [cytosol] + 75.3772 hydron [cytosol] + 75.3732 phosphate [cytosol] + 0.773903 diphosphate(3-) [cytosol] | several | - | - | -
__Ecoli_panGEMs__PSD160: Phosphatidylserine decarboxylase (n-C16:0) | hydron + Phosphatidylserine (dihexadecanoyl, n-C16:0) => CO2 + 1,2-dihexadecanoyl-sn-glycero-3-phosphoethanolamine zwitterion | cytosol | - | GPCPAJDF_03962 | -
__Ecoli_panGEMs__PSD161: Phosphatidylserine decarboxylase (n-C16:1) | hydron + Phosphatidylserine (dihexadec-9-enoyl, n-C16:1) => CO2 + Phosphatidylethanolamine (dihexadec-9enoyl, n-C16:1) | cytosol | - | GPCPAJDF_03962 | -
__Ecoli_panGEMs__CFAS160E: Cyclopropane fatty acid synthase (Phosphatidylethanolamine, n-C16:0) | 2 (S)-S-adenosyl-L-methionine + Phosphatidylethanolamine (dihexadec-9enoyl, n-C16:1) => 2 S-adenosyl-L-homocysteine zwitterion + Cyclopropane phosphatidylethanolamine (dihexadec-9,10-cyclo-anoyl, n-C16:0 cyclo) + 2 hydron | cytosol | - | GPCPAJDF_02081 | -
__Ecoli_panGEMs__R02961: S-adenosyl-L-methionine:adenine in DNA N6-methyltransferase | Ecoli_panGEMs__C00821 + (S)-S-adenosyl-L-methionine <=> Ecoli_panGEMs__C03391 + S-adenosyl-L-homocysteine zwitterion | cytosol | - | GPCPAJDF_03771 | -
__Ecoli_panGEMs__PSD180: Phosphatidylserine decarboxylase (n-C18:0) | hydron + Phosphatidylserine (dioctadecanoyl, n-C18:0) => CO2 + 1,2-distearoylphosphatidylethanolamine zwitterion | cytosol | - | GPCPAJDF_03962 | -
__Ecoli_panGEMs__FADRx2: FAD reductase | FAD + hydron + NADPH(4-) => FADH2(2-) + NADP(3-) | cytosol | - | GPCPAJDF_00981 and GPCPAJDF_00982 | -
__Ecoli_panGEMs__FEENTERR1: Fe-enterobactin reduction (Fe(III)-unloading) | FADH2(2-) + 2 Fe-enterobactin => 2 enterobactin + FAD + 2 iron(2+) + 2 hydron | cytosol | - | - | -
__Ecoli_panGEMs__S2FE2SS: SUF [2Fe-2S] Synthesis | ATP(4-) + FADH2(2-) + 2 iron(2+) + H2O + SufBCD scaffold complex + 2 SufSE with bound sulfur => ADP(3-) + FAD + 7 hydron + phosphate + SufBCD with bound [2Fe-2S] cluster + 2 SufSE sulfur acceptor complex | cytosol | - | GPCPAJDF_02062 and GPCPAJDF_02059 and GPCPAJDF_02061 and GPCPAJDF_02060 and GPCPAJDF_02063 | -
__Ecoli_panGEMs__S2FE2ST: SUF [2Fe-2S] Transfer | 4 hydron + SufBCD with bound [2Fe-2S] cluster => di-mu-sulfido-diiron(2+) + SufBCD scaffold complex | cytosol | - | GPCPAJDF_02060 and GPCPAJDF_02061 and GPCPAJDF_02058 and GPCPAJDF_02059 | -
__Ecoli_panGEMs__BTS5: Biotin synthase | di-mu-sulfido-diiron(2+) + (S)-S-adenosyl-L-methionine + (4R,5S)-dethiobiotin(1-) => [2Fe-1S] desulfurated iron-sulfur cluster + biotinate + 5'-deoxyadenosine + hydron + L-methionine | cytosol | - | GPCPAJDF_02972 | -
__Ecoli_panGEMs__S2FE2SR: SUF [2Fe-2S] regeneration | [2Fe-1S] desulfurated iron-sulfur cluster + ATP(4-) + H2O + SufBCD scaffold complex + SufSE with bound sulfur => ADP(3-) + 5 hydron + phosphate + SufBCD with bound [2Fe-2S] cluster + SufSE sulfur acceptor complex | cytosol | - | GPCPAJDF_02062 and GPCPAJDF_02063 and GPCPAJDF_02060 and GPCPAJDF_02061 and GPCPAJDF_02059 | -
__Ecoli_panGEMs__S2FE2SS2: SUF [2Fe-2S] Synthesis II | ATP(4-) + FADH2(2-) + 2 iron(2+) + H2O + SufBCD with bound [2Fe-2S] cluster + 2 SufSE with bound sulfur => ADP(3-) + FAD + 7 hydron + phosphate + SufBCD with two bound [2Fe-2S] clusters + 2 SufSE sulfur acceptor complex | cytosol | - | GPCPAJDF_02062 and GPCPAJDF_02059 and GPCPAJDF_02061 and GPCPAJDF_02060 and GPCPAJDF_02063 | -
__Ecoli_panGEMs__S4FE4SR: SUF [4Fe-4S] Reduction | FADH2(2-) + 2 hydron + SufBCD with two bound [2Fe-2S] clusters => FAD + SufBCD with bound [4Fe-4S] cluster | cytosol | - | GPCPAJDF_02060 and GPCPAJDF_02061 and GPCPAJDF_02059 | -
__Ecoli_panGEMs__S4FE4ST: SUF [4Fe-4S] Transfer | 4 hydron + SufBCD with bound [4Fe-4S] cluster => tetra-mu3-sulfido-tetrairon(2+) + SufBCD scaffold complex | cytosol | - | GPCPAJDF_02060 and GPCPAJDF_02061 and GPCPAJDF_02058 and GPCPAJDF_02059 | -
__Ecoli_panGEMs__LIPOS: Lipoate synthase | tetra-mu3-sulfido-tetrairon(2+) + 2 (S)-S-adenosyl-L-methionine + hydron + NAD(1-) + Octanoate (protein bound) => di-mu-sulfido-diiron(2+) + 2 5'-deoxyadenosine + 2 iron(2+) + Lipoate (protein bound) + 2 L-methionine + NADH(2-) | cytosol | - | GPCPAJDF_03117 | -
__Ecoli_panGEMs__I2FE2SS: ISC [2Fe-2S] Synthesis | FADH2(2-) + 2 iron(2+) + 2 IscS with bound sulfur + IscU scaffold protein => FAD + 6 hydron + 2 IscS sulfur acceptor protein + IscU with bound [2Fe-2S] cluster | cytosol | - | GPCPAJDF_01209 and GPCPAJDF_01210 | -
__Ecoli_panGEMs__ICYSDS: ISC Cysteine desulfuration | L-cysteine zwitterion + IscS sulfur acceptor protein => L-alanine + IscS with bound sulfur | cytosol | - | GPCPAJDF_01209 | -
__Ecoli_panGEMs__MOADSUx: MoaD sulfuration (nadh, assumed) | IscS with bound sulfur + MoaD Protein with bound AMP + NADH(2-) => adenosine 5'-monophosphate(2-) + IscS sulfur acceptor protein + MoaD Protein with thiocarboxylate + NAD(1-) | cytosol | - | GPCPAJDF_02963 and GPCPAJDF_01209 | -
__Ecoli_panGEMs__MPTS: Molybdopterin synthase | Cyclic pyranopterin monophosphate + copper(2+) + 2 MoaD Protein with thiocarboxylate => 5 hydron + 2 MoaD Protein with carboxylate + Molybdopterin | cytosol | - | GPCPAJDF_02962 and GPCPAJDF_02963 | -
__Ecoli_panGEMs__MPTSS: Molybdopterin synthase sulfurylase | ATP(4-) + hydron + MoaD Protein with carboxylate => MoaD Protein with bound AMP + diphosphate(3-) | cytosol | - | GPCPAJDF_02921 | -
__Ecoli_panGEMs__MPTAT: Molybdopterin adenylyltransferase | ATP(4-) + hydron + Molybdopterin => Adenylated molybdopterin + diphosphate(3-) | cytosol | - | GPCPAJDF_03707 | -
__Ecoli_panGEMs__BMOCOS: Bis-molybdenum cofactor synthase | Molybdenum cofactor + Adenylated molybdopterin => adenosine 5'-monophosphate(2-) + Bis-molybdenum cofactor + copper(2+) | cytosol | - | GPCPAJDF_02920 | -
__Ecoli_panGEMs__BMOGDS1: Bis-molybdopterin guanine dinucleotide synthase (single GDP) | Bis-molybdenum cofactor + GTP(4-) + hydron => Bis-molybdopterin mono-guanine dinucleotide + diphosphate(3-) | cytosol | - | GPCPAJDF_04277 or (GPCPAJDF_04277 and GPCPAJDF_04278) | -
__Ecoli_panGEMs__BMOGDS2: Bis-molybdopterin guanine dinucleotide synthase | Bis-molybdopterin mono-guanine dinucleotide + GTP(4-) + hydron => Bis-molybdopterin guanine dinucleotide + diphosphate(3-) | cytosol | - | (GPCPAJDF_04277 and GPCPAJDF_04278) or GPCPAJDF_04277 | -
__Ecoli_panGEMs__BWCOS: Tungsten bispterin cofactor synthase | Adenylated molybdopterin + Tungsten binding cofactor => adenosine 5'-monophosphate(2-) + Tungsten bispterin cofactor + copper(2+) | cytosol | - | GPCPAJDF_02920 | -
__Ecoli_panGEMs__BWCOGDS1: Tungsten bispterin guanine dinucleotide synthase (single GDP) | Tungsten bispterin cofactor + GTP(4-) + hydron => Tungsten bispterin cofactor mono-guanine dinucleotide + diphosphate(3-) | cytosol | - | (GPCPAJDF_04277 and GPCPAJDF_04278) or GPCPAJDF_04277 | -
__Ecoli_panGEMs__BWCOGDS2: Tungsten bispterin guanine dinucleotide synthase | Tungsten bispterin cofactor mono-guanine dinucleotide + GTP(4-) + hydron => Tungsten bispterin cofactor guanine dinucleotide + diphosphate(3-) | cytosol | - | (GPCPAJDF_04277 and GPCPAJDF_04278) or GPCPAJDF_04277 | -
__Ecoli_panGEMs__WCOS: Tungsten pterin cofactor synthase | 2 hydron + Adenylated molybdopterin + tungstate => adenosine 5'-monophosphate(2-) + copper(2+) + H2O + Tungsten binding cofactor | cytosol | - | GPCPAJDF_02920 | -
__Ecoli_panGEMs__MOCOS: Molybdenum cofactor synthase | 2 hydron + molybdate + Adenylated molybdopterin => adenosine 5'-monophosphate(2-) + copper(2+) + H2O + Molybdenum cofactor | cytosol | - | GPCPAJDF_02920 | -
__Ecoli_panGEMs__MOGDS: Molybdopterin guanine dinucleotide synthase | GTP(4-) + hydron + Molybdenum cofactor => Molybdopterin guanine dinucleotide + diphosphate(3-) | cytosol | - | (GPCPAJDF_04277 and GPCPAJDF_04278) or GPCPAJDF_04277 | -
__Ecoli_panGEMs__MOCDS: Molybdopterin cytidine dinucleotide synthase | CTP(4-) + hydron + Molybdenum cofactor => Molybdopterin cytosine dinucleotide + diphosphate(3-) | cytosol | - | GPCPAJDF_00867 | -
__Ecoli_panGEMs__EAR140x: Enoyl-[acyl-carrier-protein] reductase (NADH) (n-C14:0) | hydron + NADH(2-) + Trans-Tetradec-2-enoyl-[acyl-carrier protein] => Myristoyl-ACP (n-C14:0ACP) + NAD(1-) | cytosol | - | GPCPAJDF_02456 | -
__Ecoli_panGEMs__EDTXS4: Endotoxin Synthesis (myristoyl transferase) | KDO(2)-lipid IV(A) with palmitoleoyl + Myristoyl-ACP (n-C14:0ACP) => Acyl carrier protein + Cold adapted KDO(2)-lipid (A) | cytosol | - | GPCPAJDF_01885 | -
__Ecoli_panGEMs__G3PAT140: Glycerol-3-phosphate acyltransferase (C14:0) | sn-glycerol 3-phosphate(2-) + Myristoyl-ACP (n-C14:0ACP) => 1-tetradecanoyl-sn-glycerol 3-phosphate + Acyl carrier protein | cytosol | - | GPCPAJDF_02655 and GPCPAJDF_04087 | -
__Ecoli_panGEMs__AGPAT140: 1-tetradecanoyl-sn-glycerol 3-phosphate O-acyltransferase (n-C14:0) | 1-tetradecanoyl-sn-glycerol 3-phosphate + Myristoyl-ACP (n-C14:0ACP) => Acyl carrier protein + 1,2-dimyrsitoylphosphatidate(2-) | cytosol | - | GPCPAJDF_00732 | -
__Ecoli_panGEMs__3OAS160: 3-oxoacyl-[acyl-carrier-protein] synthase (n-C16:0) | hydron + Malonyl-[acyl-carrier protein] + Myristoyl-ACP (n-C14:0ACP) => 3-Oxohexadecanoyl-[acyl-carrier protein] + Acyl carrier protein + CO2 | cytosol | - | GPCPAJDF_01415 or GPCPAJDF_02654 | -
__Ecoli_panGEMs__FA140ACPHi: Fatty-acyl-ACP hydrolase | H2O + Myristoyl-ACP (n-C14:0ACP) => Acyl carrier protein + hydron + tetradecanoate | cytosol | - | GPCPAJDF_03343 | -
__Ecoli_panGEMs__EAR161y: Enoyl-[acyl-carrier-protein] reductase (NADPH) (n-C16:1) | hydron + NADPH(4-) + Trans-3-cis-9-palmitoleoyl-[acyl-carrier protein] => Cis-hexadec-9-enoyl-[acyl-carrier protein] (n-C16:1) + NADP(3-) | cytosol | - | GPCPAJDF_02456 | -
__Ecoli_panGEMs__G3PAT161: Glycerol-3-phosphate acyltransferase (C16:1) | sn-glycerol 3-phosphate(2-) + Cis-hexadec-9-enoyl-[acyl-carrier protein] (n-C16:1) => 1-hexadec-9-enoyl-sn-glycerol 3-phosphate + Acyl carrier protein | cytosol | - | GPCPAJDF_02655 and GPCPAJDF_04087 | -
__Ecoli_panGEMs__AGPAT161: 1-hexadec-7-enoyl-sn-glycerol 3-phosphate O-acyltransferase (n-C16:1) | 1-hexadec-9-enoyl-sn-glycerol 3-phosphate + Cis-hexadec-9-enoyl-[acyl-carrier protein] (n-C16:1) => Acyl carrier protein + 1,2-dihexadec-9-enoyl-sn-glycerol 3-phosphate | cytosol | - | GPCPAJDF_00732 | -
__Ecoli_panGEMs__FA161ACPHi: Fatty-acyl-ACP hydrolase | H2O + Cis-hexadec-9-enoyl-[acyl-carrier protein] (n-C16:1) => Acyl carrier protein + hydron + palmitoleate | cytosol | - | GPCPAJDF_03343 | -
__Ecoli_panGEMs__3OAS140: 3-oxoacyl-[acyl-carrier-protein] synthase (n-C14:0) | Dodecanoyl-ACP (n-C12:0ACP) + hydron + Malonyl-[acyl-carrier protein] => 3-Oxotetradecanoyl-[acyl-carrier protein] + Acyl carrier protein + CO2 | cytosol | - | GPCPAJDF_01415 or GPCPAJDF_02654 | -
__Ecoli_panGEMs__EAR100y: Enoyl-[acyl-carrier-protein] reductase (NADPH) (n-C10:0) | hydron + NADPH(4-) + Trans-Dec-2-enoyl-[acyl-carrier protein] => Decanoyl-ACP (n-C10:0ACP) + NADP(3-) | cytosol | - | GPCPAJDF_02456 | -
__Ecoli_panGEMs__FA100ACPHi: Fatty-acyl-ACP hydrolase | Decanoyl-ACP (n-C10:0ACP) + H2O => Acyl carrier protein + decanoate + hydron | cytosol | - | GPCPAJDF_03343 | -
__Ecoli_panGEMs__EAR121x: Enoyl-[acyl-carrier-protein] reductase (NADH) (n-C12:1) | hydron + NADH(2-) + Trans-3-cis-5-dodecenoyl-[acyl-carrier protein] => Cis-dodec-5-enoyl-[acyl-carrier protein] (n-C12:1) + NAD(1-) | cytosol | - | GPCPAJDF_02456 | -
__Ecoli_panGEMs__SHCHD2: Sirohydrochlorin dehydrogenase (NAD) | precorrin-2(7-) + NAD(1-) => hydron + NADH(2-) + Sirohydrochlorin | cytosol | - | GPCPAJDF_00382 | -
__Ecoli_panGEMs__PSD141: Phosphatidylserine decarboxylase (n-C14:1) | hydron + Phosphatidylserine (ditetradec-7-enoyl, n-C14:1) => CO2 + Phosphatidylethanolamine (ditetradec-7-enoyl, n-C14:1) | cytosol | - | GPCPAJDF_03962 | -
__Ecoli_panGEMs__EAR100x: Enoyl-[acyl-carrier-protein] reductase (NADH) (n-C10:0) | hydron + NADH(2-) + Trans-Dec-2-enoyl-[acyl-carrier protein] => Decanoyl-ACP (n-C10:0ACP) + NAD(1-) | cytosol | - | GPCPAJDF_02456 | -
__Ecoli_panGEMs__AMPMS2: 4-amino-2-methyl-5-phosphomethylpyrimidine synthetase | 5-amino-1-(5-phospho-D-ribosyl)imidazole + H2O + NAD(1-) => 4-amino-2-methyl-5-phosphonatooxymethylpyrimidine(2-) + 2 formate + 3 hydron + NADH(2-) | cytosol | - | GPCPAJDF_04138 | -
__Ecoli_panGEMs__EAR120x: Enoyl-[acyl-carrier-protein] reductase (NADH) (n-C12:0) | hydron + NADH(2-) + Trans-Dodec-2-enoyl-[acyl-carrier protein] => Dodecanoyl-ACP (n-C12:0ACP) + NAD(1-) | cytosol | - | GPCPAJDF_02456 | -
__Ecoli_panGEMs__G3PAT120: Glycerol-3-phosphate acyltransferase (C12:0) | Dodecanoyl-ACP (n-C12:0ACP) + sn-glycerol 3-phosphate(2-) => 1-lauroyl-sn-glycerol 3-phosphate(2-) + Acyl carrier protein | cytosol | - | GPCPAJDF_02655 and GPCPAJDF_04087 | -
__Ecoli_panGEMs__FA120ACPHi: Fatty-acyl-ACP hydrolase | Dodecanoyl-ACP (n-C12:0ACP) + H2O => Acyl carrier protein + dodecanoate + hydron | cytosol | - | GPCPAJDF_03343 | -
__Ecoli_panGEMs__2AGPEAT120: 2-acyl-glycerophospho-ethanolamine acyltransferase (n-C12:0) | 2-Acyl-sn-glycero-3-phosphoethanolamine (n-C12:0) + ATP(4-) + dodecanoate => adenosine 5'-monophosphate(2-) + Phosphatidylethanolamine (didodecanoyl, n-C12:0) + diphosphate(3-) | cytosol | - | GPCPAJDF_00908 | -
__Ecoli_panGEMs__2AGPGAT120: 2-acyl-glycerophospho-glycerol acyltransferase (n-C12:0) | 2-Acyl-sn-glycero-3-phosphoglycerol (n-C12:0) + ATP(4-) + dodecanoate => adenosine 5'-monophosphate(2-) + Phosphatidylglycerol (didodecanoyl, n-C12:0) + diphosphate(3-) | cytosol | - | GPCPAJDF_00908 | -
__Ecoli_panGEMs__EAR160x: Enoyl-[acyl-carrier-protein] reductase (NADH) (n-C16:0) | hydron + NADH(2-) + Trans-Hexadec-2-enoyl-[acyl-carrier protein] => NAD(1-) + Palmitoyl-ACP (n-C16:0ACP) | cytosol | - | GPCPAJDF_02456 | -
__Ecoli_panGEMs__FA160ACPHi: Fatty-acyl-ACP hydrolase | H2O + Palmitoyl-ACP (n-C16:0ACP) => Acyl carrier protein + hydron + hexadecanoate | cytosol | - | GPCPAJDF_03343 | -
__Ecoli_panGEMs__EAR140y: Enoyl-[acyl-carrier-protein] reductase (NADPH) (n-C14:0) | hydron + NADPH(4-) + Trans-Tetradec-2-enoyl-[acyl-carrier protein] => Myristoyl-ACP (n-C14:0ACP) + NADP(3-) | cytosol | - | GPCPAJDF_02456 | -
__Ecoli_panGEMs__ACPPAT140: Acyl-(acyl carrier protein):phosphate acyltransferase (C14:0) | hydron + Myristoyl-ACP (n-C14:0ACP) + phosphate => Acyl carrier protein + Tetradecanoyl-phosphate (n-C14:0) | cytosol | - | GPCPAJDF_02655 and GPCPAJDF_02660 | -
__Ecoli_panGEMs__APG3PAT140: Acyl-phosphate:glycerol-3-phosphate acyltransferase (C14:0) | sn-glycerol 3-phosphate(2-) + Tetradecanoyl-phosphate (n-C14:0) => 1-tetradecanoyl-sn-glycerol 3-phosphate + hydron + phosphate | cytosol | - | GPCPAJDF_00692 | -
__Ecoli_panGEMs__PSD120: Phosphatidylserine decarboxylase (n-C12:0) | hydron + Phosphatidylserine (didodecanoyl, n-C12:0) => CO2 + Phosphatidylethanolamine (didodecanoyl, n-C12:0) | cytosol | - | GPCPAJDF_03962 | -
__Ecoli_panGEMs__EAR40x: Enoyl-[acyl-carrier-protein] reductase (NADH) (n-C4:0) | But-2-enoyl-[acyl-carrier protein] + hydron + NADH(2-) => Butyryl-ACP (n-C4:0ACP) + NAD(1-) | cytosol | - | GPCPAJDF_02456 | -
__Ecoli_panGEMs__GHBDHx: Gamma-hydroxybutyrate dehydrogenase (NADH) | hydron + NADH(2-) + 4-oxobutanoate <=> Gamma-hydroxybutyrate + NAD(1-) | cytosol | - | GPCPAJDF_04251 | -
GAPD:2: glyceraldehyde-3-phosphate dehydrogenase | glyceraldehyde 3-phosphate(2-) + NAD(1-) + phosphate <=> 3-phosphonato-D-glyceroyl phosphate(4-) + hydron + NADH(2-) | cytosol | - | GPCPAJDF_02328 | -
__Ecoli_panGEMs__PSD181: Phosphatidylserine decarboxylase (n-C18:1) | hydron + Phosphatidylserine (dioctadec-11-enoyl, n-C18:1) => CO2 + Phosphatidylethanolamine (dioctadec-11-enoyl, n-C18:1) | cytosol | - | GPCPAJDF_03962 | -
__Ecoli_panGEMs__CFAS180E: Cyclopropane fatty acid synthase (Phosphatidylethanolamine, n-C18:0) | 2 (S)-S-adenosyl-L-methionine + Phosphatidylethanolamine (dioctadec-11-enoyl, n-C18:1) => 2 S-adenosyl-L-homocysteine zwitterion + Cyclopropane phosphatidylethanolamine (dioctadec-11,12-cyclo-anoyl, n-C18:0 cyclo) + 2 hydron | cytosol | - | GPCPAJDF_02081 | -
__Ecoli_panGEMs__EAR60x: Enoyl-[acyl-carrier-protein] reductase (NADH) (n-C6:0) | hydron + NADH(2-) + Trans-Hex-2-enoyl-[acyl-carrier protein] => Hexanoyl-ACP (n-C6:0ACP) + NAD(1-) | cytosol | - | GPCPAJDF_02456 | -
__Ecoli_panGEMs__EAR80x: Enoyl-[acyl-carrier-protein] reductase (NADH) (n-C8:0) | hydron + NADH(2-) + Trans-Oct-2-enoyl-[acyl-carrier protein] => NAD(1-) + Octanoyl-ACP (n-C8:0ACP) | cytosol | - | GPCPAJDF_02456 | -
__Ecoli_panGEMs__LIPOCT: Lipoyl(octanoyl) transferase | hydron + Octanoyl-ACP (n-C8:0ACP) => Acyl carrier protein + Octanoate (protein bound) | cytosol | - | GPCPAJDF_03115 | -
NADHPO: NADH peroxidase | hydrogen peroxide + hydron + NADH(2-) => 2 H2O + NAD(1-) | cytosol | 1.11.1.1 | GPCPAJDF_03139 and GPCPAJDF_03140 | -
__Ecoli_panGEMs__POR5: Pyruvate synthase | coenzyme A(4-) + 2 Flavodoxin semi oxidized + pyruvate <=> acetyl-CoA(4-) + CO2 + 2 Flavodoxin reduced + hydron | cytosol | - | (GPCPAJDF_02368 and GPCPAJDF_03064) or (GPCPAJDF_02368 and GPCPAJDF_00849) | -
__Ecoli_panGEMs__MECDPDH5: 2C-methyl-D-erythritol 2,4 cyclodiphosphate dehydratase | 2-C-methyl-D-erythritol 2,4-cyclic diphosphate(2-) + 2 Flavodoxin reduced + hydron => 2 Flavodoxin semi oxidized + (2E)-4-hydroxy-3-methylbut-2-enyl diphosphate(3-) + H2O | cytosol | - | (GPCPAJDF_01224 and GPCPAJDF_00849) or (GPCPAJDF_01224 and GPCPAJDF_03064) | -
__Ecoli_panGEMs__FLDR2: Flavodoxin reductase (NADPH) | 2 Flavodoxin semi oxidized + NADPH(4-) => 2 Flavodoxin reduced + hydron + NADP(3-) | cytosol | - | (GPCPAJDF_04207 and GPCPAJDF_00849) or (GPCPAJDF_04207 and GPCPAJDF_03064) | -
__Ecoli_panGEMs__RNTR1c2: Ribonucleoside-triphosphate reductase (ATP) (flavodoxin) | ATP(4-) + 2 Flavodoxin reduced + 2 hydron => dATP(4-) + 2 Flavodoxin semi oxidized + H2O | cytosol | - | (GPCPAJDF_04207 and GPCPAJDF_03064 and GPCPAJDF_03886 and GPCPAJDF_03887) or (GPCPAJDF_04207 and GPCPAJDF_00849 and GPCPAJDF_03886 and GPCPAJDF_03887) or (GPCPAJDF_03064 and GPCPAJDF_03886) or (GPCPAJDF_00849 and GPCPAJDF_03886) | -
__Ecoli_panGEMs__RNTR2c2: Ribonucleoside-triphosphate reductase (GTP) (flavodoxin) | 2 Flavodoxin reduced + GTP(4-) + 2 hydron => dGTP(4-) + 2 Flavodoxin semi oxidized + H2O | cytosol | - | (GPCPAJDF_04207 and GPCPAJDF_00849 and GPCPAJDF_03886 and GPCPAJDF_03887) or (GPCPAJDF_00849 and GPCPAJDF_03886) or (GPCPAJDF_04207 and GPCPAJDF_03064 and GPCPAJDF_03886 and GPCPAJDF_03887) or (GPCPAJDF_03064 and GPCPAJDF_03886) | -
__Ecoli_panGEMs__RNTR3c2: Ribonucleoside-triphosphate reductase (CTP) (flavodoxin) | CTP(4-) + 2 Flavodoxin reduced + 2 hydron => dCTP(4-) + 2 Flavodoxin semi oxidized + H2O | cytosol | - | (GPCPAJDF_04207 and GPCPAJDF_03064 and GPCPAJDF_03886 and GPCPAJDF_03887) or (GPCPAJDF_04207 and GPCPAJDF_00849 and GPCPAJDF_03886 and GPCPAJDF_03887) or (GPCPAJDF_00849 and GPCPAJDF_03886) or (GPCPAJDF_03064 and GPCPAJDF_03886) | -
__Ecoli_panGEMs__RNTR4c2: Ribonucleoside-triphosphate reductase (UTP) (flavodoxin) | 2 Flavodoxin reduced + 2 hydron + UTP(4-) => dUTP(4-) + 2 Flavodoxin semi oxidized + H2O | cytosol | - | (GPCPAJDF_04207 and GPCPAJDF_03064 and GPCPAJDF_03886 and GPCPAJDF_03887) or (GPCPAJDF_04207 and GPCPAJDF_00849 and GPCPAJDF_03886 and GPCPAJDF_03887) or (GPCPAJDF_03064 and GPCPAJDF_03886) or (GPCPAJDF_00849 and GPCPAJDF_03886) | -
__Ecoli_panGEMs__OGMEACPS: 3-Oxo-glutaryl-[ACP] methyl ester synthase | hydron + Malonyl-[acyl-carrier protein] + malonyl-CoA methyl ester(4-) => CO2 + coenzyme A(4-) + 3-Oxo-glutaryl-[acyl-carrier protein] methyl ester | cytosol | - | GPCPAJDF_02658 | -
__Ecoli_panGEMs__OGMEACPR: 3-Oxo-glutaryl-[ACP] methyl ester reductase | hydron + NADPH(4-) + 3-Oxo-glutaryl-[acyl-carrier protein] methyl ester => 3-Hydroxyglutaryl-[acyl-carrier protein] methyl ester + NADP(3-) | cytosol | - | GPCPAJDF_02656 | -
__Ecoli_panGEMs__OGMEACPD: 3-Oxo-glutaryl-[ACP] methyl ester dehydratase | 3-Hydroxyglutaryl-[acyl-carrier protein] methyl ester => Enoylglutaryl-[acyl-carrier protein] methyl ester + H2O | cytosol | - | GPCPAJDF_03540 | -
__Ecoli_panGEMs__EGMEACPR: Enoylglutaryl-[ACP] methyl ester reductase | Enoylglutaryl-[acyl-carrier protein] methyl ester + hydron + NADPH(4-) => Glutaryl-[acyl-carrier protein] methyl ester + NADP(3-) | cytosol | - | GPCPAJDF_02456 | -
__Ecoli_panGEMs__OPMEACPS: 3-Oxo-pimeloyl-[ACP] methyl ester synthase | Glutaryl-[acyl-carrier protein] methyl ester + hydron + Malonyl-[acyl-carrier protein] => Acyl carrier protein + CO2 + 3-Oxo-pimeloyl-[acyl-carrier protein] methyl ester | cytosol | - | GPCPAJDF_01415 | -
__Ecoli_panGEMs__OPMEACPR: 3-Oxo-pimeloyl-[ACP] methyl ester reductase | hydron + NADPH(4-) + 3-Oxo-pimeloyl-[acyl-carrier protein] methyl ester => 3-Hydroxypimeloyl-[acyl-carrier protein] methyl ester + NADP(3-) | cytosol | - | GPCPAJDF_02656 | -
__Ecoli_panGEMs__OPMEACPD: 3-Oxo-pimeloyl-[ACP] methyl ester dehydratase | 3-Hydroxypimeloyl-[acyl-carrier protein] methyl ester => Enoylpimeloyl-[acyl-carrier protein] methyl ester + H2O | cytosol | - | GPCPAJDF_03540 | -
__Ecoli_panGEMs__EPMEACPR: Enoylpimeloyl-[ACP] methyl ester reductase | Enoylpimeloyl-[acyl-carrier protein] methyl ester + hydron + NADPH(4-) => NADP(3-) + Pimeloyl-[acyl-carrier protein] methyl ester | cytosol | - | GPCPAJDF_02456 | -
__Ecoli_panGEMs__PMEACPE: Pimeloyl-[ACP] methyl ester esterase | H2O + Pimeloyl-[acyl-carrier protein] methyl ester => methanol + Pimeloyl-[acyl-carrier protein] | cytosol | - | GPCPAJDF_00339 | -
__Ecoli_panGEMs__AOXSr2: 8-amino-7-oxononanoate synthase | L-alanine + Pimeloyl-[acyl-carrier protein] => (8S)-8-amino-7-oxononanoic acid zwitterion + Acyl carrier protein + CO2 | cytosol | - | GPCPAJDF_02971 | -
__Ecoli_panGEMs__PAI2T: 3-hydroxy-2,4-pentadione 5-phosphate thiolase | coenzyme A(4-) + 3-hydroxy-5-phosphonooxypentane-2,4-dione => acetyl-CoA(4-) + glycerone phosphate(2-) | cytosol | - | GPCPAJDF_02228 | -
__Ecoli_panGEMs__TDPADGAT: DTDP-4-amino-4,6-dideoxy-D-glucose acetyltransferase | acetyl-CoA(4-) + DTDP-4-amino-4,6-dideoxy-D-galactose => coenzyme A(4-) + DTDP-4-acetamido-4,6-dideoxy-D-galactose + hydron | cytosol | - | GPCPAJDF_04342 | -
__Ecoli_panGEMs__AADDGT: DTDP-N-4-acetamido-4,6-dideoxy-D-galactose transferase | DTDP-4-acetamido-4,6-dideoxy-D-galactose + beta-D-ManNAcA-(1->4)-alpha-D-GlcNAc-1-diphospho-ditrans,polycis-undecaprenol(3-) => dTDP(3-) + hydron + alpha-D-FucNAc4-(1->4)-beta-D-ManNAcA-(1->4)-D-GlcNAc-undecaprenyl diphosphate(3-) | cytosol | - | GPCPAJDF_04339 | -
__Ecoli_panGEMs__ACPPAT141: Acyl-(acyl carrier protein):phosphate acyltransferase (C14:1) | hydron + phosphate + Cis-tetradec-7-enoyl-[acyl-carrier protein] (n-C14:1) => Acyl carrier protein + Tetradecanoyl-phosphate (n-C14:1) | cytosol | - | GPCPAJDF_02655 and GPCPAJDF_02660 | -
__Ecoli_panGEMs__APG3PAT141: Acyl-phosphate:glycerol-3-phosphate acyltransferase (C14:1) | sn-glycerol 3-phosphate(2-) + Tetradecanoyl-phosphate (n-C14:1) => 1-tetradec-7-enoyl-sn-glycerol 3-phosphate + hydron + phosphate | cytosol | - | GPCPAJDF_00692 | -
__Ecoli_panGEMs__ACPPAT161: Acyl-(acyl carrier protein):phosphate acyltransferase (C16:1) | hydron + Cis-hexadec-9-enoyl-[acyl-carrier protein] (n-C16:1) + phosphate => Acyl carrier protein + Hexadecanoyl-phosphate (n-C16:1) | cytosol | - | GPCPAJDF_02655 and GPCPAJDF_02660 | -
__Ecoli_panGEMs__APG3PAT161: Acyl-phosphate:glycerol-3-phosphate acyltransferase (C16:1) | sn-glycerol 3-phosphate(2-) + Hexadecanoyl-phosphate (n-C16:1) => 1-hexadec-9-enoyl-sn-glycerol 3-phosphate + hydron + phosphate | cytosol | - | GPCPAJDF_00692 | -
__Ecoli_panGEMs__I4FE4SR: ISC [4Fe-4S] Reduction | FADH2(2-) + 2 hydron + IscU with two bound [2Fe-2S] clusters => FAD + IscU with bound [4Fe-4S] cluster | cytosol | - | GPCPAJDF_01210 | -
__Ecoli_panGEMs__I4FE4ST: ISC [4Fe-4S] Transfer | 4 hydron + IscU with bound [4Fe-4S] cluster => tetra-mu3-sulfido-tetrairon(2+) + IscU scaffold protein | cytosol | - | GPCPAJDF_01210 and GPCPAJDF_01211 | -
__Ecoli_panGEMs__FESD1s: Iron-sulfur cluster damage (peroxide, spontaneous) | 2 tetra-mu3-sulfido-tetrairon(2+) + hydrogen peroxide + 2 hydron => 2 [3Fe-4S] damaged iron-sulfur cluster + 2 iron(3+) + 2 H2O | cytosol | - | none (spontaneous) | -
__Ecoli_panGEMs__FESR: Iron-sulfur cluster repair | [3Fe-4S] damaged iron-sulfur cluster + iron(2+) => tetra-mu3-sulfido-tetrairon(2+) | cytosol | - | GPCPAJDF_03913 | -
__Ecoli_panGEMs__FESD2s: Iron-sulfur cluster damage (nitrous oxide, spontaneous) | 2 tetra-mu3-sulfido-tetrairon(2+) + 2 hydron + 2 nitric oxide => 2 [3Fe-4S] damaged iron-sulfur cluster + 2 iron(3+) + H2O + dinitrogen oxide | cytosol | - | none (spontaneous) | -
__Ecoli_panGEMs__I2FE2SR: ISC [2Fe-2S] regeneration | [2Fe-1S] desulfurated iron-sulfur cluster + IscS with bound sulfur + IscU scaffold protein => 4 hydron + IscS sulfur acceptor protein + IscU with bound [2Fe-2S] cluster | cytosol | - | GPCPAJDF_01210 and GPCPAJDF_01209 | -
__Ecoli_panGEMs__I2FE2ST: ISC [2Fe-2S] Transfer | 4 hydron + IscU with bound [2Fe-2S] cluster => di-mu-sulfido-diiron(2+) + IscU scaffold protein | cytosol | - | GPCPAJDF_01210 and GPCPAJDF_01211 | -
__Ecoli_panGEMs__I2FE2SS2: ISC [2Fe-2S] Synthesis II | FADH2(2-) + 2 iron(2+) + 2 IscS with bound sulfur + IscU with bound [2Fe-2S] cluster => FAD + 6 hydron + 2 IscS sulfur acceptor protein + IscU with two bound [2Fe-2S] clusters | cytosol | - | GPCPAJDF_01209 and GPCPAJDF_01210 | -
THFAT:2: Aminomethyltransferase | (6S)-5-formyltetrahydrofolate(2-) + hydron => H2O + (6R)-5,10-methenyltetrahydrofolate | cytosol | - | GPCPAJDF_00833 | -
__Ecoli_panGEMs__ACPPAT120: Acyl-(acyl carrier protein):phosphate acyltransferase (C12:0) | Dodecanoyl-ACP (n-C12:0ACP) + hydron + phosphate => Acyl carrier protein + Dodecanoly-phosphate (n-C12:0) | cytosol | - | GPCPAJDF_02655 and GPCPAJDF_02660 | -
__Ecoli_panGEMs__APG3PAT120: Acyl-phosphate:glycerol-3-phosphate acyltransferase (C12:0) | Dodecanoly-phosphate (n-C12:0) + sn-glycerol 3-phosphate(2-) => 1-lauroyl-sn-glycerol 3-phosphate(2-) + hydron + phosphate | cytosol | - | GPCPAJDF_00692 | -
__Ecoli_panGEMs__ACPPAT160: Acyl-(acyl carrier protein):phosphate acyltransferase (C16:0) | hydron + Palmitoyl-ACP (n-C16:0ACP) + phosphate => Acyl carrier protein + Hexadecanoyl-phosphate (n-C16:0) | cytosol | - | GPCPAJDF_02655 and GPCPAJDF_02660 | -
__Ecoli_panGEMs__APH160: Acylphosphatase (C16:0) | H2O + Hexadecanoyl-phosphate (n-C16:0) => 2 hydron + hexadecanoate + phosphate | cytosol | - | GPCPAJDF_02779 | -
__Ecoli_panGEMs__DHPTDNR: Dihydropteridine reductase | 6,7-Dihydropteridine + 3 hydron + NADPH(4-) => NADP(3-) + 5,6,7,8-tetrahydropteridine | cytosol | - | GPCPAJDF_03171 | -
__Ecoli_panGEMs__DHPTDNRN: Dihydropteridine reductase (NADH) | 6,7-Dihydropteridine + 3 hydron + NADH(2-) => NAD(1-) + 5,6,7,8-tetrahydropteridine | cytosol | - | GPCPAJDF_03171 | -
__Ecoli_panGEMs__THZPSN3: Thiazole phosphate synthesis | ATP(4-) + dehydroglycinate + 1-deoxy-D-xylulose 5-phosphate(2-) + hydron + IscS with bound sulfur + NADPH(4-) => 4-methyl-5-(2-phosphonatooxyethyl)thiazole(2-) + adenosine 5'-monophosphate(2-) + CO2 + 2 H2O + IscS sulfur acceptor protein + NADP(3-) + diphosphate(3-) | cytosol | - | GPCPAJDF_03324 and GPCPAJDF_04143 and GPCPAJDF_01209 and GPCPAJDF_04140 and GPCPAJDF_04141 | -
__Ecoli_panGEMs__OCTNLL: Octanoate non-lipoylated apo domain ligase | ATP(4-) + hydron + octanoate => adenosine 5'-monophosphate(2-) + Octanoate (protein bound) + diphosphate(3-) | cytosol | - | GPCPAJDF_03732 | -
__Ecoli_panGEMs__R10463: ATP:L-threonyl,HCO3- adenylyltransferase | ATP(4-) + hydron + Ecoli_panGEMs__h2co3 + L-threonine zwitterion => Ecoli_panGEMs__C20641 + H2O + diphosphate(3-) | cytosol | - | GPCPAJDF_00469 | -
__Ecoli_panGEMs__R10648: L-threonylcarbamoyladenylate:adenine37 in tRNA N6-L-threonylcarbamoyltransferase | Ecoli_panGEMs__C17324 + Ecoli_panGEMs__C20641 => Ecoli_panGEMs__C20751 + adenosine 5'-monophosphate(2-) | cytosol | - | GPCPAJDF_00686 | -
__Ecoli_panGEMs__2AGPGAT160: 2-acyl-glycerophospho-glycerol acyltransferase (n-C16:0) | 2-Acyl-sn-glycero-3-phosphoglycerol (n-C16:0) + ATP(4-) + hexadecanoate => adenosine 5'-monophosphate(2-) + Phosphatidylglycerol (dihexadecanoyl, n-C16:0) + diphosphate(3-) | cytosol | - | GPCPAJDF_00908 | -
__Ecoli_panGEMs__LPLIPAL2ATG160: Lysophospholipase L2 (acyltransferase, 2-acyl-glycerophosphoglycerol, n-C16:0) | 2-Acyl-sn-glycero-3-phosphoglycerol (n-C16:0) + Phosphatidylglycerol (dihexadecanoyl, n-C16:0) => Acyl phosphatidylglycerol (n-C16:0) + sn-glycero-3-phosphoglycerol(1-) | cytosol | - | GPCPAJDF_04307 | -
__Ecoli_panGEMs__LPLIPAL2ATE160: Lysophospholipase L2 (acyltransferase, 2-acyl-glycerophosphoethanolamine, n-C16:0) | 2-hexadecanoyl-sn-glycero-3-phosphoethanolamine zwitterion + Phosphatidylglycerol (dihexadecanoyl, n-C16:0) => Acyl phosphatidylglycerol (n-C16:0) + glycerophosphatidylethanolamine | cytosol | - | GPCPAJDF_04307 | -
__Ecoli_panGEMs__APG3PAT160: Acyl-phosphate:glycerol-3-phosphate acyltransferase (C16:0) | sn-glycerol 3-phosphate(2-) + Hexadecanoyl-phosphate (n-C16:0) => 1-palmitoyl-sn-glycerol 3-phosphate(2-) + hydron + phosphate | cytosol | - | GPCPAJDF_00692 | -
__Ecoli_panGEMs__APH120: Acylphosphatase (C12:0) | Dodecanoly-phosphate (n-C12:0) + H2O => dodecanoate + 2 hydron + phosphate | cytosol | - | GPCPAJDF_02779 | -
__Ecoli_panGEMs__APH161: Acylphosphatase (C16:1) | H2O + Hexadecanoyl-phosphate (n-C16:1) => 2 hydron + palmitoleate + phosphate | cytosol | - | GPCPAJDF_02779 | -
__Ecoli_panGEMs__2AGPEAT161: 2-acyl-glycerophospho-ethanolamine acyltransferase (n-C16:1) | 2-Acyl-sn-glycero-3-phosphoethanolamine (n-C16:1) + ATP(4-) + palmitoleate => adenosine 5'-monophosphate(2-) + Phosphatidylethanolamine (dihexadec-9enoyl, n-C16:1) + diphosphate(3-) | cytosol | - | GPCPAJDF_00908 | -
__Ecoli_panGEMs__2AGPGAT161: 2-acyl-glycerophospho-glycerol acyltransferase (n-C16:1) | 2-Acyl-sn-glycero-3-phosphoglycerol (n-C16:1) + ATP(4-) + palmitoleate => adenosine 5'-monophosphate(2-) + Phosphatidylglycerol (dihexadec-9-enoyl, n-C16:1) + diphosphate(3-) | cytosol | - | GPCPAJDF_00908 | -
__Ecoli_panGEMs__LPLIPAL2ATG161: Lysophospholipase L2 (acyltransferase, 2-acyl-glycerophosphoglycerol, n-C16:1) | 2-Acyl-sn-glycero-3-phosphoglycerol (n-C16:1) + Phosphatidylglycerol (dihexadec-9-enoyl, n-C16:1) => Acyl phosphatidylglycerol (n-C16:1) + sn-glycero-3-phosphoglycerol(1-) | cytosol | - | GPCPAJDF_04307 | -
__Ecoli_panGEMs__CFAS160G: Cyclopropane fatty acid synthase (Phosphatidylglycerol, n-C16:0) | 2 (S)-S-adenosyl-L-methionine + Phosphatidylglycerol (dihexadec-9-enoyl, n-C16:1) => 2 S-adenosyl-L-homocysteine zwitterion + Cyclopropane phosphatidylglycerol (dihexadec-9,10-cyclo-anoyl, n-C16:0 cyclo) + 2 hydron | cytosol | - | GPCPAJDF_02081 | -
__Ecoli_panGEMs__LPLIPAL2ATE161: Lysophospholipase L2 (acyltransferase, 2-acyl-glycerophosphoethanolamine, n-C16:1) | 2-Acyl-sn-glycero-3-phosphoethanolamine (n-C16:1) + Phosphatidylglycerol (dihexadec-9-enoyl, n-C16:1) => Acyl phosphatidylglycerol (n-C16:1) + glycerophosphatidylethanolamine | cytosol | - | GPCPAJDF_04307 | -
__Ecoli_panGEMs__APH141: Acylphosphatase (C14:1) | H2O + Tetradecanoyl-phosphate (n-C14:1) => 2 hydron + phosphate + myristoleate | cytosol | - | GPCPAJDF_02779 | -
__Ecoli_panGEMs__2AGPEAT141: 2-acyl-glycerophospho-ethanolamine acyltransferase (n-C14:1) | 2-Acyl-sn-glycero-3-phosphoethanolamine (n-C14:1) + ATP(4-) + myristoleate => adenosine 5'-monophosphate(2-) + Phosphatidylethanolamine (ditetradec-7-enoyl, n-C14:1) + diphosphate(3-) | cytosol | - | GPCPAJDF_00908 | -
__Ecoli_panGEMs__2AGPGAT141: 2-acyl-glycerophospho-glycerol acyltransferase (n-C14:1) | 2-Acyl-sn-glycero-3-phosphoglycerol (n-C14:1) + ATP(4-) + myristoleate => adenosine 5'-monophosphate(2-) + Phosphatidylglycerol (ditetradec-7-enoyl, n-C14:1) + diphosphate(3-) | cytosol | - | GPCPAJDF_00908 | -
__Ecoli_panGEMs__LPLIPAL2ATG141: Lysophospholipase L2 (acyltransferase, 2-acyl-glycerophosphoglycerol, n-C14:1) | 2-Acyl-sn-glycero-3-phosphoglycerol (n-C14:1) + Phosphatidylglycerol (ditetradec-7-enoyl, n-C14:1) => Acyl phosphatidylglycerol (n-C14:1) + sn-glycero-3-phosphoglycerol(1-) | cytosol | - | GPCPAJDF_04307 | -
__Ecoli_panGEMs__LPLIPAL2ATE141: Lysophospholipase L2 (acyltransferase, 2-acyl-glycerophosphoethanolamine, n-C14:1) | 2-Acyl-sn-glycero-3-phosphoethanolamine (n-C14:1) + Phosphatidylglycerol (ditetradec-7-enoyl, n-C14:1) => Acyl phosphatidylglycerol (n-C14:1) + glycerophosphatidylethanolamine | cytosol | - | GPCPAJDF_04307 | -
__Ecoli_panGEMs__O16AT: Rhamanosyl-N-acetylglucosamyl-undecaprenyl diphosphate O-acetyltransferase (LPS O16 antigen biosynthesis) | acetyl-CoA(4-) + Rhamanosyl-N-acetylglucosamyl-undecaprenyl diphosphate => O-acetyl-rhamanosyl-N-acetylglucosamyl-undecaprenyl diphosphate + coenzyme A(4-) | cytosol | - | GPCPAJDF_01713 | -
__Ecoli_panGEMs__O16GLCT1: Glucosyltransferase I (LPS O16 antigen biosynthesis) | O-acetyl-rhamanosyl-N-acetylglucosamyl-undecaprenyl diphosphate + UDP-alpha-D-glucose(2-) => Glucosyl-O-acetyl-rhamanosyl-N-acetylglucosamyl-undecaprenyl diphosphate + hydron + UDP(3-) | cytosol | - | GPCPAJDF_01714 | -
__Ecoli_panGEMs__O16GALFT: Galactofuranosyltransferase (LPS O16 antigen biosynthesis) | Glucosyl-O-acetyl-rhamanosyl-N-acetylglucosamyl-undecaprenyl diphosphate + UDP-alpha-D-galactofuranose(2-) => Galactofuranosyl-glucosyl-O-acetyl-rhamanosyl-N-acetylglucosamyl-undecaprenyl diphosphate + hydron + UDP(3-) | cytosol | - | GPCPAJDF_01712 | -